Metabolic pathways - Sander lucioperca (pikeperch) (part 12 of 14)
KEGG pathway sluc01100
Organism: Sander lucioperca (pikeperch) (Eukaryotes > Animals > Fishes > other Teleostei)
Projected from a reference pathway through KEGG orthologs, so not all of it need apply to this organism.

## Further reactions
- Lactosylceramide <=> Glucosylceramide. Lactosylceramide + H2O <=> Glucosylceramide + D-Galactose (R03355, EC 3.2.1.23). Catalysed by beta-galactosidase: glb1.
- Lactosylceramide <=> GA2. UDP-N-acetyl-D-galactosamine + Lactosylceramide <=> UDP + GA2 (R05938, EC 2.4.1.92). Catalysed by (N-Acetylneuraminyl)-galactosylglucosylceramide N-acetylgalactosaminyltransferase: b4galnt1a, b4galnt1b.
- GA2 <=> Asialo-GM1. UDP-D-galactose + GA2 <=> UDP + Asialo-GM1 (R05956, EC 2.4.1.62). Catalysed by ganglioside galactosyltransferase: b3galt4.
- Asialo-GM1 <=> GM1b. CMP-N-acetylneuraminate + Asialo-GM1 <=> CMP + GM1b (R05957, EC 2.4.3.2). Catalysed by beta-galactoside alpha-2,3-sialyltransferase (sialyltransferase 4A): 116041290; beta-galactoside alpha-2,3-sialyltransferase (sialyltransferase 4B): st3gal2.
- GM1b <=> GD1c. CMP-N-acetylneuraminate + GM1b <=> CMP + GD1c (R05958). Catalysed by alpha-N-acetyl-neuraminate alpha-2,8-sialyltransferase (sialyltransferase 8E): st8sia5.
- Lactosylceramide <=> Lactosylceramide sulfate. 3'-Phosphoadenylyl sulfate + Lactosylceramide <=> Adenosine 3',5'-bisphosphate + Lactosylceramide sulfate (R12960, EC 2.8.2.11). Catalysed by galactosylceramide sulfotransferase: gal3st1b, 116042914, gal3st1a.
- Lactosylceramide sulfate <=> Gangliotriaosylceramide-II3 sulfate. UDP-N-acetyl-D-galactosamine + Lactosylceramide sulfate <=> UDP + Gangliotriaosylceramide-II3 sulfate (R12962, EC 2.4.1.92). Catalysed by (N-Acetylneuraminyl)-galactosylglucosylceramide N-acetylgalactosaminyltransferase: b4galnt1a, b4galnt1b.
- Lactosylceramide sulfate <=> Gangliotriaosylceramide-II3 sulfate. Gangliotriaosylceramide-II3 sulfate + H2O <=> Lactosylceramide sulfate + N-Acetyl-D-galactosamine (R12963, EC 3.2.1.52). Catalysed by hexosaminidase: hexa, hexb.
- Lactosylceramide <=> Lactosylceramide sulfate. Lactosylceramide sulfate + H2O <=> Lactosylceramide + Sulfate (R12961, EC 3.1.6.8). Catalysed by arylsulfatase A: arsa.
- Glutathione <=> Cys-Gly. Glutathione + H2O <=> Cys-Gly + L-Glutamate (R00494, EC 3.4.19.13). Catalysed by gamma-glutamyltranspeptidase / glutathione hydrolase: 116039160, 116062053, 116065333; gamma-glutamyltranspeptidase / glutathione hydrolase / leukotriene-C4 hydrolase: ggt5b (116035016), ggt1b (116035163), ggt1a (116050581), ggt5a (116050585).
- Cys-Gly <=> Glycine + L-Cysteine. Cys-Gly + H2O <=> L-Cysteine + Glycine (R00899, EC 3.4.11.1, 3.4.11.2). Catalysed by leucyl aminopeptidase: zgc:152830 (116054013); aminopeptidase N: anpeplb (116040137), 116048658, 116048659, 116057245, 116057257; cytosol aminopeptidase: lap3 (116034346).
- Glutathione <=> (5-L-Glutamyl)-L-amino acid. Glutathione + L-Amino acid <=> Cys-Gly + (5-L-Glutamyl)-L-amino acid (R01262, EC 2.3.2.2). Catalysed by gamma-glutamyltranspeptidase / glutathione hydrolase: 116039160, 116062053, 116065333; gamma-glutamyltranspeptidase / glutathione hydrolase / leukotriene-C4 hydrolase: ggt5b, ggt1b, ggt1a, ggt5a.
- (5-L-Glutamyl)-L-amino acid <=> 5-Oxoproline. (5-L-Glutamyl)-L-amino acid <=> 5-Oxoproline + L-Amino acid (R03749, EC 4.3.2.9). Catalysed by gamma-glutamylcyclotransferase: ggcta, ggctb.
- Glutathione <=> R-S-Glutathione. RX + Glutathione <=> Halide + R-S-Glutathione (R03522, EC 2.5.1.18). Catalysed by glutathione S-transferase: 116040987, 116042122, mgst3b (116042464), mgst3a (116045781), gsta.1 (116052883), gstt1a (116054157), 116055245, gstt2 (116058680), gstt1b (116060578), 116066936, 116066937; glutathione S-transferase kappa 1: 116049671; glutathione transferase: lancl1 (116044470).
- R-S-Glutathione <=> R-S-Cysteinylglycine. R-S-Glutathione + H2O <=> R-S-Cysteinylglycine + L-Glutamate (R03916, EC 2.3.2.2). Catalysed by gamma-glutamyltranspeptidase / glutathione hydrolase: 116039160, 116062053, 116065333; gamma-glutamyltranspeptidase / glutathione hydrolase / leukotriene-C4 hydrolase: ggt5b, ggt1b, ggt1a, ggt5a.
- R-S-Cysteinylglycine <=> S-Substituted L-cysteine. R-S-Cysteinylglycine + H2O <=> S-Substituted L-cysteine + Glycine (R04951, EC 3.4.11.1, 3.4.11.2). Catalysed by leucyl aminopeptidase: zgc:152830; aminopeptidase N: anpeplb, 116048658, 116048659, 116057245, 116057257; cytosol aminopeptidase: lap3.
- S-Substituted L-cysteine <=> S-Substituted N-acetyl-L-cysteine. Acetyl-CoA + S-Substituted L-cysteine <=> CoA + S-Substituted N-acetyl-L-cysteine (R04950, EC 2.3.1.80). Catalysed by N-acetyltransferase 8: 116051432.
- Glutathione disulfide <=> Glutathione. 2 Glutathione + NADP+ <=> Glutathione disulfide + NADPH + H+ (R00115, EC 1.8.1.7). Catalysed by glutathione reductase (NADPH): gsr (116052590).
- Glutathione <=> 5-Oxoproline + Cys-Gly. Glutathione <=> Cys-Gly + 5-Oxoproline (R11861, EC 4.3.2.7). Catalysed by glutathione-specific gamma-glutamylcyclotransferase: 116035854, chac2 (116061468), chac1 (116066027).
- Glutathione disulfide <=> Glutathione. Hydrogen peroxide + 2 Glutathione <=> Glutathione disulfide + 2 H2O (R00274, EC 1.11.1.9). Catalysed by glutathione peroxidase: gpx2 (116035875), gpx7 (116038237), gpx1b (116041715), 116051243, gpx8 (116054281), gpx9 (116061458), gpx3 (116064471).
- Glutathione disulfide <=> Glutathione. Insulin + 2 Glutathione <=> Reduced insulin + Glutathione disulfide (R02824, EC 1.8.4.2). Catalysed by protein-disulfide reductase (glutathione): txndc12 (116045821).
- Glutathione disulfide <=> Glutathione. Lipid hydroperoxide + 2 Glutathione <=> Lipid + Glutathione disulfide + 2 H2O (R03167, EC 1.11.1.12). Catalysed by phospholipid-hydroperoxide glutathione peroxidase: 116037299, gpx4a (116063394).
- Glutathione disulfide <=> Glutathione. Protein dithiol + Glutathione disulfide <=> Protein disulfide + 2 Glutathione (R03915, EC 1.8.4.2). Catalysed by protein-disulfide reductase (glutathione): txndc12.
- Glutathione disulfide <=> Glutathione. 2 Glutathione + ROOH <=> Glutathione disulfide + H2O + ROH (R12578, EC 1.11.1.27). Catalysed by peroxiredoxin 6: 116045692, prdx6.
- Lc4Cer <=> 3'-isoLM1. CMP-N-acetylneuraminate + Lc4Cer <=> CMP + 3'-isoLM1 (R06153, EC 2.4.3.6). Catalysed by N-acetyllactosaminide alpha-2,3-sialyltransferase (sialyltransferase 6): st3gal3b (116037224), st3gal3a (116058842); beta-galactoside alpha-2,3-sialyltransferase (sialyltransferase 4C): st3gal4 (116043853).
- Paragloboside <=> nLc5Cer. UDP-N-acetyl-D-glucosamine + Paragloboside <=> UDP + nLc5Cer (R05975, EC 2.4.1.149). Catalysed by beta-1,3-N-acetylglucosaminyltransferase 3: 116055449.
- nLc5Cer <=> nLc6Cer. UDP-D-galactose + nLc5Cer <=> UDP + nLc6Cer (R06033, EC 2.4.1.-). Catalysed by beta-1,4-galactosyltransferase 1: 116051105, b4galt1l; beta-1,4-galactosyltransferase 3: si:dkey-199f5.8, b4galt3; beta-1,4-galactosyltransferase 4: b4galt4.
- IV2Fuc-nLc4Cer <=> III3,IV2Fuc-nLc4Cer. GDP-L-fucose + IV2Fuc-nLc4Cer <=> GDP + III3,IV2Fuc-nLc4Cer (R06095, EC 2.4.1.152, 2.4.1.-). Catalysed by 4-galactosyl-N-acetylglucosaminide 3-alpha-L-fucosyltransferase: fut9a (116057595); galactoside alpha-1,3-fucosyltransferase 4: 116047688.
- Paragloboside <=> III3Fuc-nLc4Cer. GDP-L-fucose + Paragloboside <=> GDP + III3Fuc-nLc4Cer (R06025, EC 2.4.1.152, 2.4.1.-). Catalysed by 4-galactosyl-N-acetylglucosaminide 3-alpha-L-fucosyltransferase: fut9a; galactoside alpha-1,3-fucosyltransferase 4: 116047688.
- L-Fucose <=> L-Fucono-1,5-lactone. L-Fucose + NAD+ <=> L-Fucono-1,5-lactone + NADH + H+ (R08926, EC 1.1.1.122). Catalysed by D-threo-aldose 1-dehydrogenase: hsd17b14.
- Dolichyl diphosphate <=> Dolichyl phosphate. Dolichyl diphosphate + H2O <=> Dolichyl phosphate + Orthophosphate (R01004, EC 3.6.1.43). Catalysed by dolichyldiphosphatase: dolpp1 (116062921).
- Peptide <=> L-Proline. Peptide + H2O <=> L-Proline + Peptide (R00135, EC 3.4.11.5). Catalysed by cytosol aminopeptidase: lap3.
- Pyridoxal <=> Pyridoxal phosphate. Pyridoxal phosphate + H2O <=> Pyridoxal + Orthophosphate (R00173, EC 3.1.3.74). Catalysed by pyridoxal phosphatase: 116054093; pyridoxal phosphate phosphatase PHOSPHO2: phospho2.
- P1,P3-Bis(5'-adenosyl) triphosphate <=> ADP. P1,P3-Bis(5'-adenosyl) triphosphate + H2O <=> ADP + AMP (R00187, EC 3.6.1.29). Catalysed by bis(5'-adenosyl)-triphosphatase: fhit (116034535); ectonucleotide pyrophosphatase/phosphodiesterase family member 4: enpp4 (116044444).
- 4-Hydroxy-2-oxoglutarate <=> Glyoxylate. 4-Hydroxy-2-oxoglutarate <=> Pyruvate + Glyoxylate (R00470, EC 4.1.3.16). Catalysed by 4-hydroxy-2-oxoglutarate aldolase: hoga1.
- L-Asparagine <=> L-Aspartate. L-Asparagine + H2O <=> L-Aspartate + Ammonia (R00485, EC 3.5.1.1). Catalysed by L-asparaginase / beta-aspartyl-peptidase: asrgl1 (116044112), si:dkey-103j14.5 (116052542).
- L-Asparagine <=> L-Aspartate. ATP + L-Aspartate + L-Glutamine + H2O <=> AMP + Diphosphate + L-Asparagine + L-Glutamate (R00578, EC 6.3.5.4). Catalysed by asparagine synthase (glutamine-hydrolysing): asns (116035920).
- ITP <=> IDP. ITP + H2O <=> IDP + Orthophosphate (R00719, EC 3.6.1.5). Catalysed by apyrase: entpd3, entpd1.
- IDP <=> IMP. IDP + H2O <=> IMP + Orthophosphate (R00961, EC 3.6.1.5, 3.6.1.6, 3.6.1.64). Catalysed by apyrase: entpd3, entpd1; ectonucleoside triphosphate diphosphohydrolase 5/6: 116057924; soluble calcium-activated nucleotidase 1: cant1b, cant1a; ectonucleoside triphosphate diphosphohydrolase 4: entpd4; U8 snoRNA-decapping enzyme: zgc:103759 (116041066).
- ITP <=> IMP. ITP + H2O <=> IMP + Diphosphate (R00720, EC 3.6.1.66). Catalysed by XTP/dITP diphosphohydrolase: itpa.
- ITP <=> IDP. ATP + IDP <=> ADP + ITP (R00722, EC 2.7.4.6). Catalysed by nucleoside-diphosphate kinase: nme7, 116067483; adenylate/nucleoside-diphosphate kinase: ak9.
- Ethanol <=> Acetaldehyde. Ethanol + NADP+ <=> Acetaldehyde + NADPH + H+ (R00746, EC 1.1.1.2). Catalysed by alcohol dehydrogenase (NADP+): akr1a1a, akr1a1b.
- Ethanol <=> Acetaldehyde. Ethanol + NAD+ <=> Acetaldehyde + NADH + H+ (R00754, EC 1.1.1.1). Catalysed by S-(hydroxymethyl)glutathione dehydrogenase / alcohol dehydrogenase: 116042446, 116042447, 116052902, 116052906.
- D-Sorbitol <=> D-Fructose. D-Sorbitol + NAD+ <=> D-Fructose + NADH + H+ (R00875, EC 1.1.1.14). Catalysed by L-iditol 2-dehydrogenase: sord.
- P1,P4-Bis(5'-uridyl) tetraphosphate <=> UTP. P1,P4-Bis(5'-uridyl) tetraphosphate + H2O <=> UTP + UMP (R00969, EC 3.6.1.17). Catalysed by bis(5'-nucleosidyl)-tetraphosphatase: nudt2.
- Dolichyl phosphate D-mannose <=> GDP-mannose + Dolichyl phosphate. GDP-mannose + Dolichyl phosphate <=> GDP + Dolichyl phosphate D-mannose (R01009, EC 2.4.1.83). Catalysed by dolichol-phosphate mannosyltransferase: dpm1 (116041055); dolichol phosphate-mannose biosynthesis regulatory protein: dpm2; dolichol-phosphate mannosyltransferase subunit 3: dpm3 (116047325).
- D-Ribose <=> D-Ribose 5-phosphate. ATP + D-Ribose <=> ADP + D-Ribose 5-phosphate (R01051, EC 2.7.1.15). Catalysed by ribokinase: rbks (116065715).
- ADP-ribose <=> D-Ribose 5-phosphate. ADP-ribose + H2O <=> AMP + D-Ribose 5-phosphate (R01054, EC 3.6.1.13, 3.6.1.53). Catalysed by manganese-dependent ADP-ribose/CDP-alcohol diphosphatase: adprm (116067530); ADP-ribose diphosphatase / 8-oxo-dGDP phosphatase / ADP-D-ribose pyrophosphorylase: nudt5 (116054528); ADP-ribose diphosphatase: nudt9 (116065227).
- Histamine <=> L-Histidine. L-Histidine <=> Histamine + CO2 (R01167, EC 4.1.1.22). Catalysed by histidine decarboxylase: hdc (116054504).
- P1,P4-Bis(5'-guanosyl) tetraphosphate <=> GTP. P1,P4-Bis(5'-guanosyl) tetraphosphate + H2O <=> GTP + GMP (R01232, EC 3.6.1.17). Catalysed by bis(5'-nucleosidyl)-tetraphosphatase: nudt2.
- 2-Oxosuccinamate <=> Oxaloacetate. 2-Oxosuccinamate + H2O <=> Oxaloacetate + Ammonia (R00348, EC 3.5.1.3). Catalysed by omega-amidase: 116058900, 116063250.
- Acyl-[acyl-carrier protein] <=> trans-2,3-Dehydroacyl-[acyl-carrier protein]. Acyl-[acyl-carrier protein] + NADP+ <=> trans-2,3-Dehydroacyl-[acyl-carrier protein] + NADPH + H+ (R01404, EC 1.3.1.-). Catalysed by fatty acid synthase, animal type: fasn; mitochondrial enoyl-[acyl-carrier protein] reductase / trans-2-enoyl-CoA reductase: mecr.
- D-Xylose <=> D-Xylonolactone. D-Xylose + NADP+ <=> D-Xylonolactone + NADPH + H+ (R01430, EC 1.1.1.179). Catalysed by dihydrodiol dehydrogenase / D-xylose 1-dehydrogenase (NADP): dhdh.2 (116037533).
- D-Xylose <=> Xylitol. Xylitol + NADP+ <=> D-Xylose + NADPH + H+ (R01431, EC 1.1.1.21). Catalysed by aldehyde reductase: akr1b1.2.
- D-Xylose <=> D-Xylulose (R01432, EC 5.3.1.5). Catalysed by xylose isomerase: 116066542.
- Cob(I)alamin <=> Cobamide coenzyme. ATP + Cob(I)alamin <=> Triphosphate + Cobamide coenzyme (R01492, EC 2.5.1.17). Catalysed by cob(I)alamin adenosyltransferase: mmab.
- Deoxycytidine <=> dCMP. dCMP + H2O <=> Deoxycytidine + Orthophosphate (R01664, EC 3.1.3.5, 3.1.3.89). Catalysed by 5'-nucleotidase: nt5c2l1, 116035727, 116036294, nt5c1aa, nt5c2b, 116046890, nt5c2a, 116065959; 5'-deoxynucleotidase: hddc2; 5'-nucleotidase: nt5e.
- Deoxycytidine <=> dCMP. ATP + Deoxycytidine <=> ADP + dCMP (R01666, EC 2.7.1.74). Catalysed by deoxycitidine/deoxyadenosine/deoxyguanosine kinase: 116062373, dck.
- Pyridoxal <=> 4-Pyridoxate. Pyridoxal + Oxygen + H2O <=> 4-Pyridoxate + Hydrogen peroxide (R01709, EC 1.2.3.1). Catalysed by aldehyde oxidase: aox6.
- Pyridoxal <=> Pyridoxamine. Pyridoxamine + H2O + Oxygen <=> Pyridoxal + Ammonia + Hydrogen peroxide (R01710, EC 1.4.3.5). Catalysed by pyridoxamine 5'-phosphate oxidase: pnpo.
- Pyridoxal <=> Pyridoxine. Pyridoxine + Oxygen <=> Pyridoxal + Hydrogen peroxide (R01711, EC 1.4.3.5). Catalysed by pyridoxamine 5'-phosphate oxidase: pnpo.
- (R)-S-Lactoylglutathione <=> (R)-Lactate. (R)-S-Lactoylglutathione + H2O <=> Glutathione + (R)-Lactate (R01736, EC 3.1.2.6). Catalysed by hydroxyacylglutathione hydrolase: 116059578.
- D-Sorbitol <=> alpha-D-Glucose. D-Sorbitol + NADP+ <=> alpha-D-Glucose + NADPH + H+ (R01787, EC 1.1.1.21). Catalysed by aldehyde reductase: akr1b1.2.
- Sedoheptulose <=> Sedoheptulose 7-phosphate. ATP + Sedoheptulose <=> ADP + Sedoheptulose 7-phosphate (R01844, EC 2.7.1.14). Catalysed by sedoheptulokinase: shpk (116058108).
- D-Glucosamine <=> D-Glucosamine 6-phosphate. ATP + D-Glucosamine <=> ADP + D-Glucosamine 6-phosphate (R01961, EC 2.7.1.1). Catalysed by hexokinase: 116049876, hk2, 116055978, 116060693, hk1.
- Histamine <=> Imidazole-4-acetaldehyde. Histamine + Oxygen + H2O <=> Imidazole-4-acetaldehyde + Ammonia + Hydrogen peroxide (R02150, EC 1.4.3.22). Catalysed by diamine oxidase: aoc1.
- Imidazole-4-acetaldehyde <=> Imidazole-4-acetate. Imidazole-4-acetaldehyde + NAD+ + H2O <=> Imidazole-4-acetate + NADH + H+ (R04065, EC 1.2.1.3). Catalysed by aldehyde dehydrogenase (NAD+): aldh3a2b, 116040311, 116040325, aldh16a1, 116066639; aldehyde dehydrogenase family 9 member A1: 116039685, aldh9a1b; aldehyde dehydrogenase family 7 member A1: aldh7a1.
- Histamine <=> N-Methylhistamine. S-Adenosyl-L-methionine + Histamine <=> S-Adenosyl-L-homocysteine + N-Methylhistamine (R02155, EC 2.1.1.8). Catalysed by histamine N-methyltransferase: 116037798.
- N-Methylhistamine <=> Methylimidazole acetaldehyde. N-Methylhistamine + H2O + Oxygen <=> Methylimidazole acetaldehyde + Ammonia + Hydrogen peroxide (R04674, EC 1.4.3.22, 1.4.3.4). Catalysed by monoamine oxidase: si:ch211-127i16.2, maoa; diamine oxidase: aoc1.
- Methylimidazole acetaldehyde <=> Methylimidazoleacetic acid. Methylimidazole acetaldehyde + NAD+ + H2O <=> Methylimidazoleacetic acid + NADH + H+ (R04996, EC 1.2.1.5). Catalysed by aldehyde dehydrogenase (NAD(P)+): aldh3b4, aldh3b1.
- 5alpha-Pregnane-3,20-dione <=> Progesterone. 5alpha-Pregnane-3,20-dione + NADP+ <=> Progesterone + NADPH + H+ (R02208, EC 1.3.1.22). Catalysed by 3-oxo-5-alpha-steroid 4-dehydrogenase 1: srd5a1; 3-oxo-5-alpha-steroid 4-dehydrogenase 2: 116048133, srd5a2b; 3-oxo-5-alpha-steroid 4-dehydrogenase 3 / polyprenol reductase: srd5a3.
- Prostaglandin H2 <=> Prostaglandin G2. Prostaglandin H2 + Acceptor + H2O <=> Prostaglandin G2 + Reduced acceptor (R00073, EC 1.14.99.1). Catalysed by prostaglandin-endoperoxide synthase 1: ptgs1 (116054323), pdcl (116063024); prostaglandin-endoperoxide synthase 2: ptgs2b (116060361).
- Prostaglandin G2 <=> Arachidonate. Arachidonate + 2 Oxygen <=> Prostaglandin G2 (R01590, EC 1.14.99.1). Catalysed by prostaglandin-endoperoxide synthase 1: ptgs1, pdcl; prostaglandin-endoperoxide synthase 2: ptgs2b.
- Arachidonate <=> Phosphatidylcholine. Phosphatidylcholine + H2O <=> 1-Acyl-sn-glycero-3-phosphocholine + Arachidonate (R01317, EC 3.1.1.4). Catalysed by secretory phospholipase A2: pla2g12a, 116039548, 116045119, 116045120, proca1, 116050605, pla2g1b, pla2g3, pla2g12b, 116054373, pla2g10; phospholipase B1, membrane-associated: plb1, 116066379, 116066380; cytosolic phospholipase A2: 116050364, pla2g4ab, 116063386, 116063397; calcium-independent phospholipase A2: pla2g6; HRAS-like suppressor 3: 116036782, 116036783, 116036808, 116036830, 116052377, plaat1l.
- Arachidonate <=> 12(S)-HPETE. Arachidonate + Oxygen <=> 12(S)-HPETE (R01596, EC 1.13.11.31). Catalysed by arachidonate 12-lipoxygenase: alox12 (116043997).
- 12(S)-HPETE <=> Hepoxilin A3 (R07039, EC 5.4.4.7). Catalysed by hydroperoxy icosatetraenoate dehydratase/isomerase: 116066173.
- 12(S)-HPETE <=> Hepoxilin B3 (R07040, EC 5.4.4.7). Catalysed by hydroperoxy icosatetraenoate dehydratase/isomerase: 116066173.
- Arachidonate <=> 14,15-EET. Arachidonate + Oxygen + NADPH + H+ <=> 14,15-EET + NADP+ + H2O (R07048, EC 1.14.14.1). Catalysed by cytochrome P450 family 2 subfamily J: 116063278.
- 14,15-EET <=> 14,15-DHET. 14,15-EET + H2O <=> 14,15-DHET (R07108, EC 3.3.2.10). Catalysed by soluble epoxide hydrolase / lipid-phosphate phosphatase: 116041392.
- Arachidonate <=> 11,12-EET. Arachidonate + Oxygen + NADPH + H+ <=> 11,12-EET + NADP+ + H2O (R07050, EC 1.14.14.1). Catalysed by cytochrome P450 family 2 subfamily J: 116063278.
- 11,12-EET <=> 11,12-DHET. 11,12-EET + H2O <=> 11,12-DHET (R07109, EC 3.3.2.10). Catalysed by soluble epoxide hydrolase / lipid-phosphate phosphatase: 116041392.
- Arachidonate <=> 8,9-EET. Arachidonate + Oxygen + NADPH + H+ <=> 8,9-EET + NADP+ + H2O (R07051, EC 1.14.14.1). Catalysed by cytochrome P450 family 2 subfamily J: 116063278.
- 8,9-EET <=> 8,9-DHET. 8,9-EET + H2O <=> 8,9-DHET (R07110, EC 3.3.2.10). Catalysed by soluble epoxide hydrolase / lipid-phosphate phosphatase: 116041392.
- Arachidonate <=> 5,6-EET. Arachidonate + Oxygen + NADPH + H+ <=> 5,6-EET + NADP+ + H2O (R07052, EC 1.14.14.1). Catalysed by cytochrome P450 family 2 subfamily J: 116063278.
- 5,6-EET <=> 5,6-DHET. 5,6-EET + H2O <=> 5,6-DHET (R07111, EC 3.3.2.10). Catalysed by soluble epoxide hydrolase / lipid-phosphate phosphatase: 116041392.
- Arachidonate <=> 8(S)-HPETE. Arachidonate + Oxygen <=> 8(S)-HPETE (R07053, EC 1.13.11.-). Catalysed by arachidonate 15-lipoxygenase (second type) / 8-lipoxygenase (S-type): 116044067.
- Prostaglandin H2 <=> Prostaglandin I2 (R02267, EC 5.3.99.4). Catalysed by prostacyclin synthase: 116041731, ptgis (116051588).
- Prostaglandin D2 <=> Prostaglandin H2. Prostaglandin H2 <=> Prostaglandin D2 (R02266, EC 5.3.99.2). Catalysed by prostaglandin-H2 D-isomerase: 116038035, 116038036, zgc:153704 (116064761).
- Thromboxane A2 <=> Prostaglandin H2. Prostaglandin H2 <=> Thromboxane A2 (R02268, EC 5.3.99.5). Catalysed by thromboxane-A synthase: tbxas1 (116038348).
- Nicotinamide-beta-riboside <=> Nicotinamide. Nicotinamide-beta-riboside + Orthophosphate <=> Nicotinamide + alpha-D-Ribose 1-phosphate (R02294, EC 2.4.2.1). Catalysed by purine-nucleoside phosphorylase: pnp4a, 116048864, pnp5a, pnp6, pnp4b.
- Nicotinamide-beta-riboside <=> Nicotinamide D-ribonucleotide. Nicotinamide D-ribonucleotide + H2O <=> Nicotinamide-beta-riboside + Orthophosphate (R02323, EC 3.1.3.5). Catalysed by 5'-nucleotidase: nt5c2l1, 116035727, 116036294, nt5c1aa, nt5c2b, 116046890, nt5c2a, 116065959; 5'-nucleotidase: nt5e.
- Nicotinamide D-ribonucleotide <=> NAD+. NAD+ + H2O <=> AMP + Nicotinamide D-ribonucleotide (R00103, EC 3.6.1.22, 3.6.1.9). Catalysed by ectonucleotide pyrophosphatase/phosphodiesterase family member 1/3: 116055710, enpp1; NAD+ diphosphatase: nudt12, nudt13.
- Nicotinamide D-ribonucleotide <=> NAD+. ATP + Nicotinamide D-ribonucleotide <=> Diphosphate + NAD+ (R00137, EC 2.7.7.1, 2.7.7.18). Catalysed by nicotinamide mononucleotide adenylyltransferase: 116037237, nmnat1, nmnat2.
- Nicotinamide D-ribonucleotide <=> Nicotinamide. Nicotinamide D-ribonucleotide + Diphosphate <=> Nicotinamide + 5-Phospho-alpha-D-ribose 1-diphosphate (R01271, EC 2.4.2.12). Catalysed by nicotinamide phosphoribosyltransferase: nampt2 (116034546), nampt1 (116039784).
- Nicotinamide-beta-riboside <=> Nicotinamide D-ribonucleotide. ATP + Nicotinamide-beta-riboside <=> ADP + Nicotinamide D-ribonucleotide (R02324, EC 2.7.1.22). Catalysed by nicotinamide/nicotinate riboside kinase: 116045904, nmrk1, mibp2, mibp.
- Bilirubin <=> Bilirubin beta-diglucuronide. 2 UDP-glucuronate + Bilirubin <=> 2 UDP + Bilirubin beta-diglucuronide (R02389, EC 2.4.1.17). Catalysed by glucuronosyltransferase: ugt5d1, 116037595, 116037598, 116037707, 116038372, 116042332, 116042333, 116053836, 116053838, 116053839, 116053840, 116054326, 116054338, 116054386, 116055077, 116055080, 116061360.
- Bilirubin <=> Biliverdin. Bilirubin + NAD+ <=> Biliverdin + NADH + H+ (R02391, EC 1.3.1.24). Catalysed by biliverdin reductase: blvra (116043927); biliverdin reductase / flavin reductase: blvrb (116053283).
- Bilirubin <=> Biliverdin. Bilirubin + NADP+ <=> Biliverdin + NADPH + H+ (R02393, EC 1.3.1.24). Catalysed by biliverdin reductase: blvra; biliverdin reductase / flavin reductase: blvrb.
- Cysteamine <=> Hypotaurine. Cysteamine + Oxygen <=> Hypotaurine (R02467, EC 1.13.11.19). Catalysed by cysteamine dioxygenase: adob (116056395), adoa (116067511).
- Deoxycytidine <=> Deoxyuridine. Deoxycytidine + H2O <=> Deoxyuridine + Ammonia (R02485, EC 3.5.4.5). Catalysed by cytidine deaminase: zgc:103586, cdab.
- Deoxyuridine <=> dUMP. ATP + Deoxyuridine <=> ADP + dUMP (R02099, EC 2.7.1.21). Catalysed by thymidine kinase: tk1, tk2.
- Deoxyuridine <=> dUMP. dUMP + H2O <=> Deoxyuridine + Orthophosphate (R02102, EC 3.1.3.5, 3.1.3.89). Catalysed by 5'-nucleotidase: nt5c2l1, 116035727, 116036294, nt5c1aa, nt5c2b, 116046890, nt5c2a, 116065959; 5'-deoxynucleotidase: hddc2; 5'-nucleotidase: nt5e.
- Deoxyuridine <=> Uracil. Deoxyuridine + Orthophosphate <=> Uracil + 2-Deoxy-D-ribose 1-phosphate (R02484, EC 2.4.2.3, 2.4.2.4, 2.4.2.1). Catalysed by uridine phosphorylase: upp2, upp1; thymidine phosphorylase: 116047940; purine-nucleoside phosphorylase: pnp4a, 116048864, pnp5a, pnp6, pnp4b.
- (R)-Lactaldehyde <=> Methylglyoxal. (R)-Lactaldehyde + NAD+ <=> Methylglyoxal + NADH + H+ (R02527, EC 1.1.1.79). Catalysed by glyoxylate/hydroxypyruvate reductase: grhprb, grhpra.
- (R)-S-Lactoylglutathione <=> Methylglyoxal. (R)-S-Lactoylglutathione <=> Glutathione + Methylglyoxal (R02530, EC 4.4.1.5). Catalysed by lactoylglutathione lyase: 116045426, glo1 (116057042).
- Prostaglandin F2alpha <=> Prostaglandin E2. Prostaglandin F2alpha + NADP+ <=> Prostaglandin E2 + NADPH + H+ (R02581, EC 1.1.1.184, 1.1.1.189). Catalysed by carbonyl reductase 1: cbr1.
- Prostaglandin E2 <=> Prostaglandin H2. Prostaglandin H2 <=> Prostaglandin E2 (R02265, EC 5.3.99.3). Catalysed by microsomal prostaglandin-E synthase 2: ptgesl (116054239); microsomal prostaglandin-E synthase 1: ptges (116062996); cytosolic prostaglandin-E synthase: ptges3a (116039402), ptges3b (116062182).
- N-Trimethyl-2-aminoethylphosphonate <=> CMP-N-trimethyl-2-aminoethylphosphonate. CTP + N-Trimethyl-2-aminoethylphosphonate <=> Diphosphate + CMP-N-trimethyl-2-aminoethylphosphonate (R02590, EC 2.7.7.15). Catalysed by choline-phosphate cytidylyltransferase: pcyt1aa, 116037948, 116064716.
- CMP-N-trimethyl-2-aminoethylphosphonate <=> Diacylglyceryl-N-trimethyl-2-aminoethylphosphonate. CMP-N-trimethyl-2-aminoethylphosphonate + 1,2-Diacyl-sn-glycerol <=> CMP + Diacylglyceryl-N-trimethyl-2-aminoethylphosphonate (R04922, EC 2.7.8.2). Catalysed by diacylglycerol cholinephosphotransferase: chpt1; choline/ethanolamine phosphotransferase: cept1b.
- beta-D-Fructose 2,6-bisphosphate <=> beta-D-Fructose 6-phosphate. beta-D-Fructose 2,6-bisphosphate + H2O <=> beta-D-Fructose 6-phosphate + Orthophosphate (R02731, EC 3.1.3.46). Catalysed by 6-phosphofructo-2-kinase / fructose-2,6-biphosphatase 3: pfkfb3 (116054518); fructose-2,6-bisphosphatase: tigara (116053013), tigarb (116060154).
- beta-D-Fructose 6-phosphate <=> alpha-D-Glucose 6-phosphate. alpha-D-Glucose 6-phosphate <=> beta-D-Fructose 6-phosphate (R02740, EC 5.3.1.9). Catalysed by glucose-6-phosphate isomerase: gpib, gpia.
- 2-Deoxy-D-ribose 1-phosphate <=> 2-Deoxy-D-ribose 5-phosphate (R02749, EC 5.4.2.7). Catalysed by phosphoglucomutase / phosphopentomutase: pgm2.
- 2-Deoxy-D-ribose 5-phosphate <=> D-Glyceraldehyde 3-phosphate. 2-Deoxy-D-ribose 5-phosphate <=> D-Glyceraldehyde 3-phosphate + Acetaldehyde (R01066, EC 4.1.2.4). Catalysed by deoxyribose-phosphate aldolase: dera (116042108).
- 2-Deoxy-D-ribose 5-phosphate <=> Deoxyribose. 2-Deoxy-D-ribose 5-phosphate + ADP <=> Deoxyribose + ATP (R02750, EC 2.7.1.15). Catalysed by ribokinase: rbks.
- 3-Oxoacyl-[acyl-carrier protein] <=> (3R)-3-Hydroxyacyl-[acyl-carrier protein]. (3R)-3-Hydroxyacyl-[acyl-carrier protein] + NADP+ <=> 3-Oxoacyl-[acyl-carrier protein] + NADPH + H+ (R02767, EC 1.1.1.-). Catalysed by carbonyl reductase 4 / 3-oxoacyl-[acyl-carrier protein] reductase beta subunit: cbr4.
- (3R)-3-Hydroxyacyl-[acyl-carrier protein] <=> trans-2,3-Dehydroacyl-[acyl-carrier protein]. (3R)-3-Hydroxyacyl-[acyl-carrier protein] <=> trans-2,3-Dehydroacyl-[acyl-carrier protein] + H2O (R10208, EC 4.2.1.-). Catalysed by 3-hydroxyacyl-thioester dehydratase, animal type: 118492913.
- P1,P4-Bis(5'-xanthosyl) tetraphosphate <=> XTP. P1,P4-Bis(5'-xanthosyl) tetraphosphate + H2O <=> XTP + Xanthosine 5'-phosphate (R02805, EC 3.6.1.17). Catalysed by bis(5'-nucleosidyl)-tetraphosphatase: nudt2.
- XTP <=> Xanthosine 5'-phosphate. XTP + H2O <=> Xanthosine 5'-phosphate + Diphosphate (R02720, EC 3.6.1.66). Catalysed by XTP/dITP diphosphohydrolase: itpa.
- 21-Deoxycortisol <=> Cortisol. 21-Deoxycortisol + [Reduced NADPH---hemoprotein reductase] + Oxygen <=> Cortisol + [Oxidized NADPH---hemoprotein reductase] + H2O (R02838, EC 1.14.14.16). Catalysed by steroid 21-monooxygenase: cyp21a2.
- 5-Hydroxyindoleacetaldehyde <=> Serotonin. Serotonin + H2O + Oxygen <=> 5-Hydroxyindoleacetaldehyde + Ammonia + Hydrogen peroxide (R02908, EC 1.4.3.4). Catalysed by monoamine oxidase: si:ch211-127i16.2, maoa.
- Pantetheine <=> Pantetheine 4'-phosphate. ATP + Pantetheine <=> ADP + Pantetheine 4'-phosphate (R02971, EC 2.7.1.33). Catalysed by type II pantothenate kinase: pank2, pank1a.
- Leukotriene B4 <=> Leukotriene A4. Leukotriene A4 + H2O <=> Leukotriene B4 (R03057, EC 3.3.2.6). Catalysed by leukotriene-A4 hydrolase: lta4h (116065896).
- Leukotriene A4 <=> 5(S)-HPETE. 5(S)-HPETE <=> Leukotriene A4 + H2O (R03058, EC 1.13.11.34). Catalysed by arachidonate 5-lipoxygenase: alox5a (116054107).
- 5(S)-HPETE <=> Arachidonate. Arachidonate + Oxygen <=> 5(S)-HPETE (R01595, EC 1.13.11.34). Catalysed by arachidonate 5-lipoxygenase: alox5a.
- 5(S)-HPETE <=> 5(S)-HETE. 2 Glutathione + 5(S)-HPETE <=> Glutathione disulfide + 5(S)-HETE + H2O (R07034, EC 1.11.1.12). Catalysed by phospholipid-hydroperoxide glutathione peroxidase: 116037299, gpx4a.
- Leukotriene C4 <=> Leukotriene A4. Leukotriene A4 + Glutathione <=> Leukotriene C4 (R03059, EC 4.4.1.20). Catalysed by leukotriene-C4 synthase: ltc4s (116062541).
